Path2Models BMID000000142818: Glycerolipid metabolism
Organism: Chlamydia trachomatis serovar G (strain G/9768)
2 reactions and 7 genes.
The model assigns no subsystems; reactions are grouped by the KEGG pathway of their KEGG reaction, so a group may be only a fragment of its pathway. Arrows are two-way because the pipeline did not curate directions.

1. acyl-CoA:1-acyl-sn-glycerol-3-phosphate 2-O-acyltransferase (MNXR7806_i), EC 2.3.1.51
   a 1,2-diacylglycerol-3-phosphate + CoA <=> 1-acyl-sn-glycerol 3-phosphate + acyl-CoA  (intracellular)
   Genes: G9768_02365 or G9768_04105 or MetaCyc_GJU4_480_MONOMER or MetaCyc_GJU4_824_MONOMER

2. acyl-CoA:sn-glycerol-3-phosphate 1-O-acyltransferase (MNXR6027_i), EC 2.3.1.15
   CoA + 1-acyl-sn-glycerol 3-phosphate <=> acyl-CoA + sn-glycerol 3-phosphate(2-)  (intracellular)
   Genes: G9768_04280 or G9768_04300 or MetaCyc_GJU4_858_MONOMER

Genes: G9768_02365, G9768_04105, MetaCyc_GJU4_480_MONOMER, MetaCyc_GJU4_824_MONOMER, G9768_04280, G9768_04300, MetaCyc_GJU4_858_MONOMER